Nucleotide Salvage Pathway in an organism or community that the file does not name
Subsystem of iE2348C_1286 (pascalaldo/bigg_models_data), a genome-scale metabolic model of an organism or community that the file does not name. It holds 140 reactions and 76 genes.

1. 2',3'-cyclic-nucleotide phosphodiesterase (UMP) (periplasm), EC 3.1.4.16
   H2O + 2',3'-Cyclic UMP -> H+ + 3'-UMP  (periplasm)
   Genes: E2348C_4544

2. 3'-nucleotidase (UMP) (periplasm), EC 3.1.3.6
   H2O + 3'-UMP -> Uridine + Phosphate  (periplasm)
   Genes: E2348C_4544

3. 2',3'-cyclic-nucleotide phosphodiesterase (CMP) (periplasm), EC 3.1.4.16
   2',3'-Cyclic CMP + H2O -> 3'-cmp + H+  (periplasm)
   Genes: E2348C_4544

4. 3'-nucleotidase (CMP) (periplasm), EC 3.1.3.6
   H2O + 3'-cmp -> Cytidine + Phosphate  (periplasm)
   Genes: E2348C_4544

5. 2',3'-cyclic-nucleotide phosphodiesterase (AMP) (periplasm), EC 3.1.4.16
   H2O + 2',3'-Cyclic AMP -> 3'-AMP + H+  (periplasm)
   Genes: E2348C_4544

6. 3'-nucleotidase (AMP) (periplasm), EC 3.1.3.6
   H2O + 3'-AMP -> Phosphate + Adenosine  (periplasm)
   Genes: E2348C_4544

7. 2',3'-cyclic-nucleotide phosphodiesterase (GMP) (periplasm), EC 3.1.4.16
   H2O + 2',3'-Cyclic GMP -> 3'-GMP + H+  (periplasm)
   Genes: E2348C_4544

8. 3'-nucleotidase (GMP) (periplasm), EC 3.1.3.6
   H2O + 3'-GMP -> Phosphate + Guanosine  (periplasm)
   Genes: E2348C_4544

9. adenylate kinase, EC 2.7.4.3
   AMP + ATP <-> 2 ADP  (cytosol)
   Genes: E2348C_0409

10. adentylate kinase (GTP), EC 2.7.4.10, 2.7.4.4
   GTP + AMP <-> ADP + GDP  (cytosol)
   Genes: E2348C_0409

11. adenylate cyclase, EC 4.6.1.1
   ATP -> cAMP + Diphosphate  (cytosol)
   Genes: E2348C_4104

12. 3',5'-cyclic-nucleotide phosphodiesterase, EC 3.1.4.17, 3.1.4.53
   H2O + cAMP -> H+ + AMP  (cytosol)
   Genes: E2348C_1617

13. ADPribose diphosphatase, EC 3.6.1.13
   ADPribose + H2O -> alpha-D-Ribose 5-phosphate + 2 H+ + AMP  (cytosol)
   Genes: E2348C_3641 or E2348C_3329

14. AMP nucleosidase, EC 3.2.2.4
   H2O + AMP -> alpha-D-Ribose 5-phosphate + Adenine  (cytosol)
   Genes: E2348C_2089

15. adenine phosphoribosyltransferase, EC 2.4.2.7, 2.4.2.8
   Adenine + 5-Phospho-alpha-D-ribose 1-diphosphate -> Diphosphate + AMP  (cytosol)
   Genes: E2348C_0404

16. purine-nucleoside phosphorylase (Adenosine), EC 2.4.2.1
   Adenosine + Phosphate <-> Adenine + alpha-D-Ribose 1-phosphate  (cytosol)
   Genes: E2348C_4682

17. purine-nucleoside phosphorylase (Deoxyadenosine), EC 2.4.2.1
   Deoxyadenosine + Phosphate <-> 2-Deoxy-D-ribose 1-phosphate + Adenine  (cytosol)
   Genes: E2348C_4682

18. deoxyuridine phosphorylase, EC 2.4.2.1, 2.4.2.2, 2.4.2.3
   Deoxyuridine + Phosphate <-> 2-Deoxy-D-ribose 1-phosphate + Uracil  (cytosol)
   Genes: E2348C_4680 or E2348C_4682

19. purine-nucleoside phosphorylase (Deoxyguanosine), EC 2.4.2.1, 2.4.2.4
   Deoxyguanosine + Phosphate <-> Guanine + 2-Deoxy-D-ribose 1-phosphate  (cytosol)
   Genes: E2348C_2592 or E2348C_4682

20. purine-nucleoside phosphorylase (Deoxyinosine), EC 2.4.2.1, 2.4.2.4
   Deoxyinosine + Phosphate <-> 2-Deoxy-D-ribose 1-phosphate + Hypoxanthine  (cytosol)
   Genes: E2348C_2592 or E2348C_4682

21. thymidine phosphorylase, EC 2.4.2.2, 2.4.2.4
   Thymidine + Phosphate <-> Thymine + 2-Deoxy-D-ribose 1-phosphate  (cytosol)
   Genes: E2348C_4680

22. hypoxanthine dehydrogenase, EC 1.17.1.4
   H2O + Hypoxanthine + Nicotinamide adenine dinucleotide -> H+ + Xanthine + Nicotinamide adenine dinucleotide - reduced  (cytosol)
   Genes: E2348C_3118 and E2348C_3119 and E2348C_3120

23. purine-nucleoside phosphorylase (Xanthosine), EC 2.4.2.-, 2.4.2.1
   Xanthosine + Phosphate <-> alpha-D-Ribose 1-phosphate + Xanthine  (cytosol)
   Genes: E2348C_2592

24. purine-nucleoside phosphorylase (Guanosine), EC 2.4.2.1, 2.4.2.15
   Guanosine + Phosphate <-> Guanine + alpha-D-Ribose 1-phosphate  (cytosol)
   Genes: E2348C_2592 or E2348C_4682

25. guanine deaminase, EC 3.5.4.3
   H2O + H+ + Guanine -> Ammonium + Xanthine  (cytosol)
   Genes: E2348C_3136

26. xanthine dehydrogenase, EC 1.17.1.4
   H2O + Xanthine + Nicotinamide adenine dinucleotide -> H+ + Urate + Nicotinamide adenine dinucleotide - reduced  (cytosol)
   Genes: E2348C_3118 and E2348C_3119 and E2348C_3120

27. xanthine phosphoribosyltransferase, EC 2.4.2.22, 2.4.2.8
   Xanthine + 5-Phospho-alpha-D-ribose 1-diphosphate -> Diphosphate + Xanthosine 5'-phosphate  (cytosol)
   Genes: E2348C_0231

28. 5'-nucleotidase (XMP), EC 3.1.3.5
   H2O + Xanthosine 5'-phosphate -> Xanthosine + Phosphate  (cytosol)
   Genes: E2348C_3014

29. Xanthosine hydrolase, EC 3.2.2.1
   H2O + Xanthosine -> Xanthine + D-Ribose  (cytosol)
   Genes: E2348C_0030

30. guanine phosphoribosyltransferase, EC 2.4.2.22, 2.4.2.7, 2.4.2.8
   Guanine + 5-Phospho-alpha-D-ribose 1-diphosphate -> Diphosphate + GMP  (cytosol)
   Genes: E2348C_0231 or E2348C_0128

31. guanylate kinase (GMP:ATP), EC 2.7.4.8
   ATP + GMP <-> ADP + GDP  (cytosol)
   Genes: E2348C_3912

32. 5'-nucleotidase (GMP), EC 3.1.3.5
   H2O + GMP -> Guanosine + Phosphate  (cytosol)
   Genes: E2348C_3014

33. guanosine kinase, EC 2.7.1.73
   Guanosine + ATP -> ADP + H+ + GMP  (cytosol)
   Genes: E2348C_0412

34. purine-nucleoside phosphorylase (Inosine), EC 2.4.2.1, 2.4.2.15
   Inosine + Phosphate <-> Hypoxanthine + alpha-D-Ribose 1-phosphate  (cytosol)
   Genes: E2348C_2592 or E2348C_4682

35. hypoxanthine phosphoribosyltransferase (Hypoxanthine), EC 2.4.2.8
   Hypoxanthine + 5-Phospho-alpha-D-ribose 1-diphosphate -> Diphosphate + IMP  (cytosol)
   Genes: E2348C_0231 or E2348C_0128

36. 5'-nucleotidase (IMP), EC 3.1.3.5, 3.1.3.99
   H2O + IMP -> Inosine + Phosphate  (cytosol)
   Genes: E2348C_3014

37. Inosine hydrolase, EC 3.2.2.1, 3.2.2.2, 3.2.2.8
   H2O + Inosine -> Hypoxanthine + D-Ribose  (cytosol)
   Genes: E2348C_0030

38. insosine kinase, EC 2.7.1.73
   Inosine + ATP -> ADP + H+ + IMP  (cytosol)
   Genes: E2348C_0412

39. pyrimidine-nucleoside phosphorylase (uracil), EC 2.4.2.2, 2.4.2.3
   Uridine + Phosphate <-> alpha-D-Ribose 1-phosphate + Uracil  (cytosol)
   Genes: E2348C_4145

40. dihydrouracil dehydrogenase (NAD), EC 1.3.1.1
   5,6-dihydrouracil + Nicotinamide adenine dinucleotide <-> H+ + Nicotinamide adenine dinucleotide - reduced + Uracil  (cytosol)
   Genes: E2348C_2293 and E2348C_2292

41. pyrimidine oxygenase
   O2 + H+ + Nicotinamide adenine dinucleotide - reduced + Uracil -> Ureidoacrylate peracid + Nicotinamide adenine dinucleotide  (cytosol)
   Genes: E2348C_1063 and E2348C_1058

42. peroxyureidoacrylate hydrolase, EC 3.5.1.110
   H2O + Ureidoacrylate peracid -> Peroxyaminoacrylate + H+ + Carbamate  (cytosol)
   Genes: E2348C_1062

43. carbamate deaminase, EC 3.5.1.110, 4.2.1.104
   2 H+ + Carbamate -> Ammonium + CO2  (cytosol)
   Genes: none (spontaneous)

44. peroxyaminoacrylate reductase
   Peroxyaminoacrylate + Nicotinamide adenine dinucleotide - reduced -> H2O + 3-Aminoacrylate + Nicotinamide adenine dinucleotide  (cytosol)
   Genes: E2348C_1061

45. 3-aminoacrylate hydrolase, EC 3.5.1.-
   H2O + H+ + 3-Aminoacrylate -> Ammonium + Malonate semialdehyde  (cytosol)
   Genes: E2348C_1060

46. malonic semialdehyde reductase, EC 1.1.1.-, 1.1.1.298
   Malonate semialdehyde + H+ + Nicotinamide adenine dinucleotide phosphate - reduced -> 3-Hydroxypropanoate + Nicotinamide adenine dinucleotide phosphate  (cytosol)
   Genes: E2348C_1059 or E2348C_1659

47. uracil phosphoribosyltransferase, EC 2.4.2.9
   5-Phospho-alpha-D-ribose 1-diphosphate + Uracil -> UMP + Diphosphate  (cytosol)
   Genes: E2348C_2723

48. 5'-nucleotidase (UMP), EC 3.1.3.5
   UMP + H2O -> Uridine + Phosphate  (cytosol)
   Genes: E2348C_3014 or E2348C_4671

49. uridine kinase (GTP:Uridine), EC 2.7.1.48
   GTP + Uridine -> UMP + H+ + GDP  (cytosol)
   Genes: E2348C_2208

50. UMP kinase, EC 2.7.4.14, 2.7.4.22, 2.7.4.4
   UMP + ATP <-> ADP + UDP  (cytosol)
   Genes: E2348C_0903 or E2348C_0176

51. Ap4A synthetase, EC 2.7.7
   H+ + 2 ATP -> Diphosphate + P1,P4-Bis(5'-adenosyl) tetraphosphate  (cytosol)
   Genes: E2348C_3143

52. Ap4A hydrolase, EC 3.6.1.41
   H2O + P1,P4-Bis(5'-adenosyl) tetraphosphate -> 2 H+ + 2 ADP  (cytosol)
   Genes: E2348C_0052

53. Ap5A hydrolase, EC 3.6.1.61
   H2O + P1,P5-Bis(5'-adenosyl) pentaphosphate -> ADP + 2 H+ + ATP  (cytosol)
   Genes: E2348C_0052

54. ATP amine hydrolysis (spontaneous), EC 3.5.4.17, 3.5.4.18
   H2O + H+ + ATP -> Ammonium + ITP  (cytosol)
   Genes: none (spontaneous)

55. adentylate kinase (ITP)
   ITP + AMP <-> ADP + IDP  (cytosol)
   Genes: E2348C_0409

56. nucleoside-triphosphatase (ITP), EC 3.6.1, 3.6.1.5
   H2O + ITP -> H+ + IDP + Phosphate  (cytosol)
   Genes: E2348C_4487 or E2348C_4694

57. Nucleoside triphosphate pyrophosphorylase (itp), EC 3.6.1.-, 3.6.1.8, 3.6.1.9
   H2O + ITP -> Diphosphate + H+ + IMP  (cytosol)
   Genes: E2348C_3207

58. CMP nucleosidase, EC 3.2.2.10
   CMP + H2O -> Cytosine + alpha-D-Ribose 5-phosphate  (cytosol)

59. Cytosine deaminase, EC 3.5.4.1
   H2O + Cytosine + H+ -> Ammonium + Uracil  (cytosol)
   Genes: E2348C_0296

60. cytidylate kinase (CMP), EC 2.7.4.14, 2.7.4.25
   CMP + ATP <-> ADP + CDP  (cytosol)
   Genes: E2348C_0903

61. nucleoside-diphosphate kinase (ATP:CDP), EC 2.7.4.6
   CDP + ATP <-> ADP + CTP  (cytosol)
   Genes: E2348C_2801 or E2348C_0409

62. nucleoside-triphosphatase (CTP), EC 3.6.1.15, 3.6.1.5
   H2O + CTP -> H+ + CDP + Phosphate  (cytosol)
   Genes: E2348C_4487

63. ribonucleoside-diphosphate reductase (CDP), EC 1.17.4.1
   Reduced thioredoxin + CDP -> dCDP + H2O + Oxidized thioredoxin  (cytosol)
   Genes: ((E2348C_2378 and E2348C_2379) and E2348C_4081) or ((E2348C_2378 and E2348C_2379) and E2348C_2859)

64. cytidylate kinase (dCMP), EC 2.7.4.13, 2.7.4.14, 2.7.4.25
   dCMP + ATP <-> dCDP + ADP  (cytosol)
   Genes: E2348C_0903

65. nucleoside-diphosphate kinase (ATP:dCDP), EC 2.7.4.6
   dCDP + ATP <-> ADP + dCTP  (cytosol)
   Genes: E2348C_0409 or E2348C_2801

66. dCTP deaminase, EC 3.5.4.13
   H2O + H+ + dCTP -> Ammonium + dUTP  (cytosol)
   Genes: E2348C_2207

67. dUTP diphosphatase, EC 3.6.1.-, 3.6.1.23, 3.6.1.9
   H2O + dUTP -> Diphosphate + H+ + dUMP  (cytosol)
   Genes: E2348C_3888 or E2348C_2395

68. 5'-nucleotidase (dUMP), EC 3.1.3.5, 3.1.3.89
   H2O + dUMP -> Deoxyuridine + Phosphate  (cytosol)
   Genes: E2348C_2431 or E2348C_3014 or E2348C_4671

69. deoxyuridine kinase (ATP:Deoxyuridine), EC 2.7.1.145, 2.7.1.21
   Deoxyuridine + ATP -> ADP + H+ + dUMP  (cytosol)
   Genes: E2348C_1365

70. thymidylate synthase, EC 2.1.1.45
   dUMP + 5,10-Methylenetetrahydrofolate -> dTMP + 7,8-Dihydrofolate  (cytosol)
   Genes: E2348C_3096

71. dTMP kinase, EC 2.7.4.12, 2.7.4.13, 2.7.4.9
   dTMP + ATP <-> ADP + dTDP  (cytosol)
   Genes: E2348C_1190

72. nucleoside-diphosphate kinase (ATP:dTDP), EC 2.7.4.6
   dTDP + ATP <-> ADP + dTTP  (cytosol)
   Genes: E2348C_0409 or E2348C_2801

73. Nucleoside triphosphate pyrophosphorylase (dttp), EC 3.6.1.19, 3.6.1.9
   H2O + dTTP -> Diphosphate + H+ + dTMP  (cytosol)
   Genes: E2348C_3048 or E2348C_2395

74. 5'-nucleotidase (dTMP), EC 3.1.3.35, 3.1.3.5, 3.1.3.89
   H2O + dTMP -> Phosphate + Thymidine  (cytosol)
   Genes: E2348C_2431 or E2348C_3014 or E2348C_4671

75. thymidine kinase (ATP:thymidine), EC 2.7.1.145, 2.7.1.21
   Thymidine + ATP -> ADP + H+ + dTMP  (cytosol)
   Genes: E2348C_1365

76. uridylate kinase dUMP, EC 2.7.4.13, 2.7.4.4, 2.7.4.9
   dUMP + ATP <-> ADP + dUDP  (cytosol)
   Genes: E2348C_0176

77. nucleoside-diphosphate kinase (ATP:dUDP), EC 2.7.4.6
   dUDP + ATP <-> ADP + dUTP  (cytosol)
   Genes: E2348C_2801 or E2348C_0409

78. Nucleoside triphosphate pyrophosphorylase (dctp), EC 3.6.1.12, 3.6.1.65, 3.6.1.9
   H2O + dCTP -> H+ + Diphosphate + dCMP  (cytosol)
   Genes: E2348C_3048 or E2348C_2395 or E2348C_1887

79. 5'-nucleotidase (dCMP), EC 3.1.3.5, 3.1.3.89
   H2O + dCMP -> Deoxycytidine + Phosphate  (cytosol)
   Genes: E2348C_3014 or E2348C_2431

80. deoxycytidine deaminase, EC 3.5.4.5
   H2O + H+ + Deoxycytidine -> Ammonium + Deoxyuridine  (cytosol)
   Genes: E2348C_2289

81. ribonucleoside-diphosphate reductase (CDP) (glutaredoxin)
   CDP + glutaredoxin (reduced) -> glutaredoxin (oxidized) + dCDP + H2O  (cytosol)
   Genes: (E2348C_0846 and (E2348C_2940 and E2348C_2941)) or (E2348C_3859 and (E2348C_2940 and E2348C_2941)) or (E2348C_1740 and (E2348C_2940 and E2348C_2941)) or (E2348C_1154 and (E2348C_2940 and E2348C_2941))

82. Nucleoside triphosphate pyrophosphorylase (ctp), EC 3.6.1.65, 3.6.1.8, 3.6.1.9
   H2O + CTP -> Diphosphate + H+ + CMP  (cytosol)
   Genes: E2348C_1887 or E2348C_3048

83. ribonucleoside-triphosphate reductase (CTP) (flavodoxin)
   2 Flavodoxin reduced + CTP + 2 H+ -> H2O + dCTP + 2 flavodoxin semi oxidized  (cytosol)
   Genes: (E2348C_0576 and E2348C_4228 and E2348C_4564 and E2348C_4563) or (E2348C_3148 and E2348C_4228 and E2348C_4564 and E2348C_4563) or (E2348C_0576 and E2348C_4564) or (E2348C_3148 and E2348C_4564)

84. Gp4G hydrolase
   H2O + P1,P4-Bis(5'-guanosyl) tetraphosphate -> 2 H+ + 2 GDP  (cytosol)
   Genes: E2348C_0052

85. GTP amine hydrolysis (spontaneous)
   H2O + H+ + GTP -> XTP + Ammonium  (cytosol)
   Genes: none (spontaneous)

86. nucleoside-triphosphatase (XTP), EC 3.6.1
   XTP + H2O -> XDP + H+ + Phosphate  (cytosol)
   Genes: E2348C_4694

87. Nucleoside triphosphate pyrophosphorylase (xtp), EC 3.6.1.-, 3.6.1.66
   XTP + H2O -> Diphosphate + H+ + Xanthosine 5'-phosphate  (cytosol)
   Genes: E2348C_3207

88. guanylate cyclase, EC 4.6.1.1, 4.6.1.2
   GTP -> 3',5'-Cyclic GMP + Diphosphate  (cytosol)

89. 3',5'-cyclic-nucleotide phosphodiesterase, EC 3.1.4.17, 3.1.4.35
   H2O + 3',5'-Cyclic GMP -> H+ + GMP  (cytosol)
   Genes: E2348C_1617

90. nucleoside-diphosphate kinase (ATP:GDP), EC 2.7.4.6
   GDP + ATP <-> ADP + GTP  (cytosol)
   Genes: E2348C_0409 or E2348C_2801

91. nucleoside-diphosphate kinase (ATP:UDP), EC 2.7.4.6
   UDP + ATP <-> ADP + UTP  (cytosol)
   Genes: E2348C_0409 or E2348C_2801

92. Nucleoside triphosphate pyrophosphorylase (utp), EC 3.6.1.8, 3.6.1.9
   H2O + UTP -> UMP + Diphosphate + H+  (cytosol)
   Genes: E2348C_3048

93. ribonucleoside-triphosphate reductase (UTP) (flavodoxin)
   2 H+ + UTP + 2 Flavodoxin reduced -> H2O + dUTP + 2 flavodoxin semi oxidized  (cytosol)
   Genes: (E2348C_0576 and E2348C_4228 and E2348C_4564 and E2348C_4563) or (E2348C_3148 and E2348C_4228 and E2348C_4564 and E2348C_4563) or (E2348C_0576 and E2348C_4564) or (E2348C_3148 and E2348C_4564)

94. nicotinate-nucleotide adenylyltransferase, EC 2.7.7.1, 2.7.7.18
   H+ + Nicotinate D-ribonucleotide + ATP <-> Diphosphate + Deamino-NAD+  (cytosol)
   Genes: E2348C_0539

95. 5'-nucleotidase (XMP), EC 3.1.3.5
   H2O + Xanthosine 5'-phosphate -> Xanthosine + Phosphate  (periplasm)
   Genes: E2348C_0415 or E2348C_4379

96. 5'-nucleotidase (IMP), EC 3.1.3.5, 3.1.3.99
   H2O + IMP -> Inosine + Phosphate  (periplasm)
   Genes: E2348C_0415 or E2348C_4379

97. 5'-nucleotidase (dIMP) (periplasm)
   H2O + dIMP -> Phosphate + Deoxyinosine  (periplasm)
   Genes: E2348C_0415 or E2348C_4379

98. 5'-nucleotidase (dUMP), EC 3.1.3.5, 3.1.3.89
   dUMP + H2O -> Deoxyuridine + Phosphate  (periplasm)
   Genes: E2348C_0415 or E2348C_4379

99. 5'-nucleotidase (UMP), EC 3.1.3.5
   H2O + UMP -> Uridine + Phosphate  (periplasm)
   Genes: E2348C_0415 or E2348C_4379

100. 5'-nucleotidase (dCMP), EC 3.1.3.5, 3.1.3.89
   H2O + dCMP -> Phosphate + Deoxycytidine  (periplasm)
   Genes: E2348C_0415 or E2348C_4379

101. 5'-nucleotidase (CMP), EC 3.1.3.5, 3.1.3.91
   H2O + CMP -> Cytidine + Phosphate  (cytosol)
   Genes: E2348C_3014

102. cytidine deaminase, EC 3.5.4.5
   Cytidine + H+ + H2O -> Ammonium + Uridine  (cytosol)
   Genes: E2348C_2289

103. cytidine kinase (GTP), EC 2.7.1.213, 2.7.1.48
   GTP + Cytidine -> GDP + CMP + H+  (cytosol)
   Genes: E2348C_2208

104. 5'-nucleotidase (CMP), EC 3.1.3.5, 3.1.3.91
   H2O + CMP -> Cytidine + Phosphate  (periplasm)
   Genes: E2348C_0415 or E2348C_4379

105. 5'-nucleotidase (dTMP), EC 3.1.3.35, 3.1.3.5, 3.1.3.89
   H2O + dTMP -> Phosphate + Thymidine  (periplasm)
   Genes: E2348C_0415 or E2348C_4379

106. 5'-nucleotidase (dAMP), EC 3.1.3.5, 3.1.3.89
   H2O + dAMP -> Deoxyadenosine + Phosphate  (periplasm)
   Genes: E2348C_0415 or E2348C_4379

107. 5'-nucleotidase (AMP), EC 3.1.3.5
   H2O + AMP -> Adenosine + Phosphate  (cytosol)
   Genes: E2348C_3014

108. Adenosine deaminase, EC 3.5.4.4
   Adenosine + H+ + H2O -> Inosine + Ammonium  (cytosol)
   Genes: E2348C_1708

109. adenosine kinase, EC 2.7.1.20, 2.7.1.74
   Adenosine + ATP -> ADP + H+ + AMP  (cytosol)
   Genes: E2348C_0409

110. 5'-nucleotidase (AMP), EC 3.1.3.5
   H2O + AMP -> Phosphate + Adenosine  (periplasm)
   Genes: E2348C_0415 or E2348C_4379

111. 5'-nucleotidase (dGMP), EC 3.1.3.5, 3.1.3.89
   H2O + dGMP -> Deoxyguanosine + Phosphate  (periplasm)
   Genes: E2348C_0415 or E2348C_4379

112. 5'-nucleotidase (GMP), EC 3.1.3.5
   H2O + GMP -> Guanosine + Phosphate  (periplasm)
   Genes: E2348C_0415 or E2348C_4379

113. nucleoside-triphosphatase (ATP), EC 3.6.1.15, 3.6.1.3, 3.6.1.5
   H2O + ATP -> ADP + H+ + Phosphate  (cytosol)
   Genes: E2348C_4487

114. nucleoside-triphosphatase (GTP), EC 3.6.1.15, 3.6.1.5, 3.6.5.1
   GTP + H2O -> H+ + GDP + Phosphate  (cytosol)
   Genes: E2348C_4487

115. nucleoside-triphosphatase (GTP) (periplasm), EC 3.6.1.15, 3.6.1.5, 3.6.5.1
   H2O + GTP -> GDP + Phosphate + H+  (periplasm)
   Genes: E2348C_0965

116. Nucleoside triphosphate pyrophosphorylase (gtp), EC 3.6.1.-, 3.6.1.8, 3.6.1.9
   GTP + H2O -> Diphosphate + H+ + GMP  (cytosol)
   Genes: E2348C_0104 or E2348C_3048

117. Nucleoside triphosphate pyrophosphorylase (atp), EC 3.6.1.8, 3.6.1.9
   H2O + ATP -> Diphosphate + H+ + AMP  (cytosol)
   Genes: E2348C_3048

118. Nucleoside triphosphate tripolyhydrolase
   GTP + H2O -> Inorganic triphosphate + Guanosine  (cytosol)
   Genes: E2348C_0167

119. ribonucleoside-diphosphate reductase (ADP), EC 1.17.4.1
   Reduced thioredoxin + ADP -> H2O + Oxidized thioredoxin + dADP  (cytosol)
   Genes: ((E2348C_2378 and E2348C_2379) and E2348C_2859) or ((E2348C_2378 and E2348C_2379) and E2348C_4081)

120. deoxyadenylate kinase, EC 2.7.4.11, 2.7.4.13, 2.7.4.3
   dAMP + ATP <-> ADP + dADP  (cytosol)
   Genes: E2348C_0409

121. nucleoside-diphosphate kinase (ATP:dADP), EC 2.7.4.6
   dADP + ATP <-> ADP + dATP  (cytosol)
   Genes: E2348C_0409 or E2348C_2801

122. dATP amine hydrolysis (spontaneous)
   H2O + H+ + dATP -> Ammonium + dITP  (cytosol)
   Genes: none (spontaneous)

123. nucleoside-triphosphatase (dITP)
   H2O + dITP -> H+ + dIDP + Phosphate  (cytosol)
   Genes: E2348C_4694

124. Nucleoside triphosphate pyrophosphorylase (ditp), EC 3.6.1.-, 3.6.1.66
   H2O + dITP -> Diphosphate + dIMP + H+  (cytosol)
   Genes: E2348C_3207

125. 5'-nucleotidase (dIMP)
   H2O + dIMP -> Deoxyinosine + Phosphate  (cytosol)
   Genes: E2348C_2431 or E2348C_3014

126. Nucleoside triphosphate pyrophosphorylase (datp), EC 3.6.1.19, 3.6.1.9
   H2O + dATP -> Diphosphate + H+ + dAMP  (cytosol)
   Genes: E2348C_3048 or E2348C_1990

127. 5'-nucleotidase (dAMP), EC 3.1.3.5, 3.1.3.89
   H2O + dAMP -> Phosphate + Deoxyadenosine  (cytosol)
   Genes: E2348C_2431 or E2348C_3014

128. Deoxyadenosine deaminase, EC 3.5.4.4
   Deoxyadenosine + H2O + H+ -> Ammonium + Deoxyinosine  (cytosol)
   Genes: E2348C_1708

129. ribonucleoside-diphosphate reductase (ADP) (glutaredoxin)
   ADP + glutaredoxin (reduced) -> glutaredoxin (oxidized) + H2O + dADP  (cytosol)
   Genes: (E2348C_1154 and (E2348C_2940 and E2348C_2941)) or (E2348C_3859 and (E2348C_2940 and E2348C_2941)) or (E2348C_1740 and (E2348C_2940 and E2348C_2941)) or (E2348C_0846 and (E2348C_2940 and E2348C_2941))

130. ribonucleoside-diphosphate reductase (GDP), EC 1.17.4.1
   Reduced thioredoxin + GDP -> H2O + dGDP + Oxidized thioredoxin  (cytosol)
   Genes: ((E2348C_2378 and E2348C_2379) and E2348C_4081) or ((E2348C_2378 and E2348C_2379) and E2348C_2859)

131. deoxyguanylate kinase (dGMP:ATP), EC 2.7.4.12, 2.7.4.13, 2.7.4.8
   dGMP + ATP <-> ADP + dGDP  (cytosol)
   Genes: E2348C_3912

132. nucleoside-diphosphate kinase (ATP:dGDP), EC 2.7.4.6
   ATP + dGDP <-> ADP + dGTP  (cytosol)
   Genes: E2348C_0409 or E2348C_2801

133. Nucleoside triphosphate pyrophosphorylase (dgtp), EC 3.6.1.-, 3.6.1.19, 3.6.1.9
   H2O + dGTP -> Diphosphate + dGMP + H+  (cytosol)
   Genes: E2348C_0104 or E2348C_3048

134. 5'-nucleotidase (dGMP), EC 3.1.3.5, 3.1.3.89
   H2O + dGMP -> Deoxyguanosine + Phosphate  (cytosol)
   Genes: E2348C_2431 or E2348C_3014

135. Nucleoside triphosphate tripolyhydrolase, EC 3.1.5.1
   H2O + dGTP -> Inorganic triphosphate + Deoxyguanosine  (cytosol)
   Genes: E2348C_0167

136. ribonucleoside-diphosphate reductase (GDP) (glutaredoxin)
   glutaredoxin (reduced) + GDP -> glutaredoxin (oxidized) + H2O + dGDP  (cytosol)
   Genes: (E2348C_0846 and (E2348C_2940 and E2348C_2941)) or (E2348C_3859 and (E2348C_2940 and E2348C_2941)) or (E2348C_1154 and (E2348C_2940 and E2348C_2941)) or (E2348C_1740 and (E2348C_2940 and E2348C_2941))

137. ribonucleoside-diphosphate reductase (UDP), EC 1.17.4.1
   Reduced thioredoxin + UDP -> H2O + Oxidized thioredoxin + dUDP  (cytosol)
   Genes: ((E2348C_2378 and E2348C_2379) and E2348C_4081) or ((E2348C_2378 and E2348C_2379) and E2348C_2859)

138. ribonucleoside-diphosphate reductase (UDP) (glutaredoxin)
   UDP + glutaredoxin (reduced) -> glutaredoxin (oxidized) + H2O + dUDP  (cytosol)
   Genes: (E2348C_0846 and (E2348C_2940 and E2348C_2941)) or (E2348C_1154 and (E2348C_2940 and E2348C_2941)) or (E2348C_3859 and (E2348C_2940 and E2348C_2941)) or (E2348C_1740 and (E2348C_2940 and E2348C_2941))

139. ribonucleoside-triphosphate reductase (ATP) (flavodoxin)
   2 Flavodoxin reduced + 2 H+ + ATP -> H2O + dATP + 2 flavodoxin semi oxidized  (cytosol)
   Genes: (E2348C_0576 and E2348C_4228 and E2348C_4564 and E2348C_4563) or (E2348C_3148 and E2348C_4228 and E2348C_4564 and E2348C_4563) or (E2348C_0576 and E2348C_4564) or (E2348C_3148 and E2348C_4564)

140. ribonucleoside-triphosphate reductase (GTP) (flavodoxin)
   GTP + 2 H+ + 2 Flavodoxin reduced -> H2O + 2 flavodoxin semi oxidized + dGTP  (cytosol)
   Genes: (E2348C_0576 and E2348C_4228 and E2348C_4564 and E2348C_4563) or (E2348C_3148 and E2348C_4228 and E2348C_4564 and E2348C_4563) or (E2348C_0576 and E2348C_4564) or (E2348C_3148 and E2348C_4564)